Pathway: Metabolic pathways - Bacillus amyloliquefaciens CC178 (part 7 of 7)
KEGG pathway bamc01100
Organism: Bacillus amyloliquefaciens CC178 (Prokaryotes > Bacteria > Bacilli > Bacillus)
Derived from the reference map by orthology, which does not show that the pathway is active here.
Only part of this genome's gene assignments is listed here.

Further reactions:
- 1,2-Diacyl-sn-glycerol <=> 3-D-Glucosyl-1,2-diacylglycerol. UDP-glucose + 1,2-Diacyl-sn-glycerol <=> UDP + 3-D-Glucosyl-1,2-diacylglycerol (R02689, EC 2.4.1.315). Catalysed by processive 1,2-diacylglycerol beta-glucosyltransferase: U471_20680.
- 3-D-Glucosyl-1,2-diacylglycerol <=> Diglucosyldiacylglycerol. 3-D-Glucosyl-1,2-diacylglycerol + UDP-glucose <=> Diglucosyldiacylglycerol + UDP (R04377, EC 2.4.1.315). Catalysed by processive 1,2-diacylglycerol beta-glucosyltransferase: U471_20680.
- Diglucosyldiacylglycerol <=> Glycerophosphoglycoglycerolipid. Phosphatidylglycerol + Diglucosyldiacylglycerol <=> 1,2-Diacyl-sn-glycerol + Glycerophosphoglycoglycerolipid (R05081, EC 2.7.8.20). Catalysed by lipoteichoic acid synthase: U471_07300.
- alpha-Kojibiosyldiacylglycerol <=> Glycerophosphoglycoglycerolipid. Phosphatidylglycerol + alpha-Kojibiosyldiacylglycerol <=> 1,2-Diacyl-sn-glycerol + Glycerophosphoglycoglycerolipid (R10849, EC 2.7.8.20). Catalysed by lipoteichoic acid synthase: U471_07300.
- N-Acetyl-D-glucosamine 6-phosphate <=> D-Glucosamine 6-phosphate. N-Acetyl-D-glucosamine 6-phosphate + H2O <=> D-Glucosamine 6-phosphate + Acetate (R02059, EC 3.5.1.25). Catalysed by N-acetylglucosamine-6-phosphate deacetylase: U471_33470.
- N-Acetyl-D-glucosamine 6-phosphate <=> N-Acetylmuramic acid 6-phosphate. (R)-Lactate + N-Acetyl-D-glucosamine 6-phosphate <=> N-Acetylmuramic acid 6-phosphate + H2O (R08555, EC 4.2.1.126). Catalysed by N-acetylmuramic acid 6-phosphate etherase: U471_01730.
- 3-(Methylthio)propanoate <=> 1,2-Dihydroxy-5-(methylthio)pent-1-en-3-one. 1,2-Dihydroxy-5-(methylthio)pent-1-en-3-one + Oxygen <=> 3-(Methylthio)propanoate + Formate + CO (R07363, EC 1.13.11.53). Catalysed by 1,2-dihydroxy-3-keto-5-methylthiopentene dioxygenase: U471_13630.
- Phytic acid <=> D-myo-Inositol 1,2,4,5,6-pentakisphosphate. Phytic acid + H2O <=> D-myo-Inositol 1,2,4,5,6-pentakisphosphate + Orthophosphate (R03371, EC 3.1.3.8). Catalysed by 3-phytase: U471_20290.
- Lactosylceramide <=> Globotriaosylceramide. H2O + Globotriaosylceramide <=> D-Galactose + Lactosylceramide (R05961, EC 3.2.1.22). Catalysed by alpha-galactosidase: U471_28390.
- Pectate <=> 4-(4-Deoxy-alpha-D-gluc-4-enuronosyl)-D-galacturonate. Pectate <=> 4-(4-Deoxy-alpha-D-gluc-4-enuronosyl)-D-galacturonate + Pectate (R02361, EC 4.2.2.2). Catalysed by pectate lyase: U471_07520.
- CDP-diacylglycerol <=> Phosphatidylglycerophosphate. CDP-diacylglycerol + sn-Glycerol 3-phosphate <=> CMP + Phosphatidylglycerophosphate (R01801, EC 2.7.8.5). Catalysed by CDP-diacylglycerol---glycerol-3-phosphate 3-phosphatidyltransferase: U471_17160.
- Phosphatidylglycerophosphate <=> Phosphatidylglycerol. Phosphatidylglycerophosphate + H2O <=> Phosphatidylglycerol + Orthophosphate (R02029, EC 3.1.3.27). Catalysed by phosphatidylglycerophosphatase: U471_24810.
- D-Glucose 6-phosphate <=> D-Glucose. ATP + D-Glucose <=> ADP + D-Glucose 6-phosphate (R00299, EC 2.7.1.2). Catalysed by glucokinase: U471_23970.
- D-Glucose 6-phosphate <=> D-Fructose 6-phosphate (R00771, EC 5.3.1.9). Catalysed by glucose-6-phosphate isomerase: U471_29420.
- D-Ornithine <=> 5-Amino-2-oxopentanoic acid. D-Ornithine + 2-Oxo acid <=> 5-Amino-2-oxopentanoic acid + D-Amino acid (R02459, EC 2.6.1.21). Catalysed by D-alanine transaminase: U471_09750.
- Glutathione <=> Cys-Gly. Glutathione + H2O <=> Cys-Gly + L-Glutamate (R00494, EC 3.4.19.13). Catalysed by gamma-glutamyltranspeptidase / glutathione hydrolase: U471_34610.
- Cys-Gly <=> Glycine + L-Cysteine. Cys-Gly + H2O <=> L-Cysteine + Glycine (R00899, EC 3.4.11.1). Catalysed by leucyl aminopeptidase: U471_30170.
- Glutathione <=> (5-L-Glutamyl)-L-amino acid. Glutathione + L-Amino acid <=> Cys-Gly + (5-L-Glutamyl)-L-amino acid (R01262, EC 2.3.2.2). Catalysed by gamma-glutamyltranspeptidase / glutathione hydrolase: U471_34610.
- R-S-Glutathione <=> R-S-Cysteinylglycine. R-S-Glutathione + H2O <=> R-S-Cysteinylglycine + L-Glutamate (R03916, EC 2.3.2.2). Catalysed by gamma-glutamyltranspeptidase / glutathione hydrolase: U471_34610.
- R-S-Cysteinylglycine <=> S-Substituted L-cysteine. R-S-Cysteinylglycine + H2O <=> S-Substituted L-cysteine + Glycine (R04951, EC 3.4.11.1). Catalysed by leucyl aminopeptidase: U471_30170.
- Glutathione <=> 5-Oxoproline + Cys-Gly. Glutathione <=> Cys-Gly + 5-Oxoproline (R11861, EC 4.3.2.7). Catalysed by glutathione-specific gamma-glutamylcyclotransferase: U471_14550.
- Glutathione disulfide <=> Glutathione. Hydrogen peroxide + 2 Glutathione <=> Glutathione disulfide + 2 H2O (R00274, EC 1.11.1.9). Catalysed by glutathione peroxidase: U471_20650.
- Nitroalkane <=> Nitrite. Ethylnitronate + Oxygen + Reduced FMN <=> Acetaldehyde + Nitrite + FMN + H2O (R00025, EC 1.13.12.16). Catalysed by nitronate monooxygenase: U471_29320.
- 4-Hydroxy-2-oxoglutarate <=> Glyoxylate. 4-Hydroxy-2-oxoglutarate <=> Pyruvate + Glyoxylate (R00470, EC 4.1.3.42). Catalysed by 2-dehydro-3-deoxyphosphogluconate aldolase / (4S)-4-hydroxy-2-oxoglutarate aldolase: U471_18500.
- ITP <=> IMP. ITP + H2O <=> IMP + Diphosphate (R00720, EC 3.6.1.66). Catalysed by XTP/dITP diphosphohydrolase: U471_26400.
- ITP <=> IDP. ATP + IDP <=> ADP + ITP (R00722, EC 2.7.4.6). Catalysed by nucleoside-diphosphate kinase: U471_21550.
- Ethanol <=> Acetaldehyde. Ethanol + NADP+ <=> Acetaldehyde + NADPH + H+ (R00746, EC 1.1.1.2). Catalysed by alcohol dehydrogenase (NADP+): U471_05450.
- Ethanol <=> Acetaldehyde. Ethanol + NAD+ <=> Acetaldehyde + NADH + H+ (R00754, EC 1.1.1.1). Catalysed by alcohol dehydrogenase, propanol-preferring: U471_17890.
- Maltose 6'-phosphate <=> D-Glucose 6-phosphate. H2O + Maltose 6'-phosphate <=> D-Glucose + D-Glucose 6-phosphate (R00838, EC 3.2.1.122). Catalysed by maltose-6'-phosphate glucosidase: U471_08200.
- D-Sorbitol <=> D-Fructose. D-Sorbitol + NAD+ <=> D-Fructose + NADH + H+ (R00875, EC 1.1.1.14). Catalysed by L-iditol 2-dehydrogenase: U471_06250.
- D-Ribose <=> D-Ribose 5-phosphate. ATP + D-Ribose <=> ADP + D-Ribose 5-phosphate (R01051, EC 2.7.1.15). Catalysed by ribokinase: U471_34430.
- ADP-ribose <=> D-Ribose 5-phosphate. ADP-ribose + H2O <=> AMP + D-Ribose 5-phosphate (R01054, EC 3.6.1.13, 3.6.1.-). Catalysed by ADP-ribose diphosphatase: U471_22460.
- Butanoylphosphate <=> Butanoyl-CoA. Butanoyl-CoA + Orthophosphate <=> CoA + Butanoylphosphate (R01174, EC 2.3.1.19). Catalysed by phosphate butyryltransferase: U471_23120.
- 2-Oxosuccinamate <=> Oxaloacetate. 2-Oxosuccinamate + H2O <=> Oxaloacetate + Ammonia (R00348, EC 3.5.1.3). Catalysed by omega-amidase: U471_13580.
- Acyl-[acyl-carrier protein] <=> trans-2,3-Dehydroacyl-[acyl-carrier protein]. Acyl-[acyl-carrier protein] + NADP+ <=> trans-2,3-Dehydroacyl-[acyl-carrier protein] + NADPH + H+ (R01404, EC 1.3.1.10, 1.3.1.104). Catalysed by enoyl-[acyl-carrier protein] reductase I: U471_11700; enoyl-[acyl-carrier protein] reductase III: U471_08640.
- 1,4-beta-D-Xylan <=> D-Xylose. D-Xylose + 1,4-beta-D-Xylan <=> 1,4-beta-D-Xylan + H2O (R01433, EC 3.2.1.37). Catalysed by xylan 1,4-beta-xylosidase: U471_17800.
- D-Xylose <=> D-Xylulose (R01432, EC 5.3.1.5). Catalysed by xylose isomerase: U471_17820.
- Cob(I)alamin <=> Cobamide coenzyme. ATP + Cob(I)alamin <=> Triphosphate + Cobamide coenzyme (R01492, EC 2.5.1.17). Catalysed by cob(I)alamin adenosyltransferase: U471_31400.
- Deoxycytidine <=> dCMP. dCMP + H2O <=> Deoxycytidine + Orthophosphate (R01664, EC 3.1.3.5). Catalysed by 2',3'-cyclic-nucleotide 2'-phosphodiesterase / 3'-nucleotidase / 5'-nucleotidase: U471_07860.
- Deoxycytidine <=> dCMP. ATP + Deoxycytidine <=> ADP + dCMP (R01666, EC 2.7.1.74). Catalysed by deoxyadenosine/deoxycytidine kinase: U471_00160.
- Butanoylphosphate <=> Butanoic acid. ATP + Butanoic acid <=> ADP + Butanoylphosphate (R01688, EC 2.7.2.7). Catalysed by butyrate kinase: U471_23100.
- Butanoic acid <=> Butanoyl-CoA. Butanoyl-CoA + Acetate <=> Butanoic acid + Acetyl-CoA (R01179, EC 2.8.3.8). Catalysed by acetate CoA/acetoacetate CoA-transferase alpha subunit: U471_20190; acetate CoA/acetoacetate CoA-transferase beta subunit: U471_20180.
- (R)-S-Lactoylglutathione <=> (R)-Lactate. (R)-S-Lactoylglutathione + H2O <=> Glutathione + (R)-Lactate (R01736, EC 3.1.2.6). Catalysed by hydroxyacylglutathione hydrolase: U471_23920.
- 2-Keto-D-gluconic acid <=> D-Gluconic acid. D-Gluconic acid + NADP+ <=> 2-Keto-D-gluconic acid + NADPH + H+ (R01739, EC 1.1.1.215). Catalysed by glyoxylate/hydroxypyruvate/2-ketogluconate reductase: U471_33170.
- O-Acetyl-L-homoserine <=> L-Homoserine. Acetyl-CoA + L-Homoserine <=> CoA + O-Acetyl-L-homoserine (R01776, EC 2.3.1.31). Catalysed by homoserine O-succinyltransferase/O-acetyltransferase: U471_20670.
- O-Acetyl-L-homoserine <=> L-Homocysteine. O-Acetyl-L-homoserine + Thiosulfate + Thioredoxin + H+ <=> L-Homocysteine + Sulfite + Thioredoxin disulfide + Acetate (R02026). Catalysed by cystathionine gamma-synthase: U471_11910.
- Imidazole-4-acetaldehyde <=> Imidazole-4-acetate. Imidazole-4-acetaldehyde + NAD+ + H2O <=> Imidazole-4-acetate + NADH + H+ (R04065, EC 1.2.1.3). Catalysed by aldehyde dehydrogenase (NAD+): U471_38490.
- D-Mannitol 1-phosphate <=> D-Fructose 6-phosphate. D-Mannitol 1-phosphate + NAD+ <=> D-Fructose 6-phosphate + NADH + H+ (R00758, EC 1.1.1.17). Catalysed by mannitol-1-phosphate 5-dehydrogenase: U471_03910.
- (S)-Lactaldehyde <=> Methylglyoxal. (S)-Lactaldehyde + NADP+ <=> Methylglyoxal + NADPH + H+ (R02260, EC 1.1.1.283). Catalysed by methylglyoxal/glyoxal reductase: U471_27120, U471_31720.
- (S)-Lactaldehyde <=> Methylglyoxal. (S)-Lactaldehyde + NAD+ <=> Methylglyoxal + NADH + H+ (R10715, EC 1.1.1.6). Catalysed by glycerol dehydrogenase: U471_05740.
- Nicotinamide-beta-riboside <=> Nicotinamide. Nicotinamide-beta-riboside + Orthophosphate <=> Nicotinamide + alpha-D-Ribose 1-phosphate (R02294, EC 2.4.2.1). Catalysed by purine-nucleoside phosphorylase: U471_22320; purine-nucleoside phosphorylase: U471_20040.
- Nicotinamide-beta-riboside <=> Nicotinamide D-ribonucleotide. Nicotinamide D-ribonucleotide + H2O <=> Nicotinamide-beta-riboside + Orthophosphate (R02323, EC 3.1.3.5). Catalysed by 2',3'-cyclic-nucleotide 2'-phosphodiesterase / 3'-nucleotidase / 5'-nucleotidase: U471_07860.
- Nicotinamide D-ribonucleotide <=> NAD+. ATP + Nicotinamide D-ribonucleotide <=> Diphosphate + NAD+ (R00137, EC 2.7.7.18). Catalysed by nicotinate-nucleotide adenylyltransferase: U471_24770.
- Deoxycytidine <=> Deoxyuridine. Deoxycytidine + H2O <=> Deoxyuridine + Ammonia (R02485, EC 3.5.4.5). Catalysed by cytidine deaminase: U471_24430.
- Deoxyuridine <=> dUMP. ATP + Deoxyuridine <=> ADP + dUMP (R02099, EC 2.7.1.21). Catalysed by thymidine kinase: U471_35670.
- Deoxyuridine <=> dUMP. dUMP + H2O <=> Deoxyuridine + Orthophosphate (R02102, EC 3.1.3.5). Catalysed by 2',3'-cyclic-nucleotide 2'-phosphodiesterase / 3'-nucleotidase / 5'-nucleotidase: U471_07860.
- Deoxyuridine <=> Uracil. Deoxyuridine + Orthophosphate <=> Uracil + 2-Deoxy-D-ribose 1-phosphate (R02484, EC 2.4.2.2, 2.4.2.1). Catalysed by pyrimidine-nucleoside phosphorylase: U471_38050; purine-nucleoside phosphorylase: U471_22320; purine-nucleoside phosphorylase: U471_20040.
- Mannitol <=> D-Mannitol 1-phosphate. Protein N(pi)-phospho-L-histidine + Mannitol <=> Protein histidine + D-Mannitol 1-phosphate (R02704, EC 2.7.1.197). Catalysed by mannitol PTS system EIIA component: U471_03900; mannitol PTS system EIICBA or EIICB component: U471_03890.
- beta-D-Fructose 6-phosphate <=> alpha-D-Glucose 6-phosphate. alpha-D-Glucose 6-phosphate <=> beta-D-Fructose 6-phosphate (R02740, EC 5.3.1.9). Catalysed by glucose-6-phosphate isomerase: U471_29420.
- 2-Deoxy-D-ribose 1-phosphate <=> 2-Deoxy-D-ribose 5-phosphate (R02749, EC 5.4.2.7). Catalysed by phosphopentomutase: U471_22330.
- 2-Deoxy-D-ribose 5-phosphate <=> D-Glyceraldehyde 3-phosphate. 2-Deoxy-D-ribose 5-phosphate <=> D-Glyceraldehyde 3-phosphate + Acetaldehyde (R01066, EC 4.1.2.4). Catalysed by deoxyribose-phosphate aldolase: U471_38070.
- 2-Deoxy-D-ribose 5-phosphate <=> Deoxyribose. 2-Deoxy-D-ribose 5-phosphate + ADP <=> Deoxyribose + ATP (R02750, EC 2.7.1.15). Catalysed by ribokinase: U471_34430.
- 3-Oxoacyl-[acyl-carrier protein] <=> (3R)-3-Hydroxyacyl-[acyl-carrier protein]. (3R)-3-Hydroxyacyl-[acyl-carrier protein] + NADP+ <=> 3-Oxoacyl-[acyl-carrier protein] + NADPH + H+ (R02767, EC 1.1.1.100). Catalysed by 3-oxoacyl-[acyl-carrier protein] reductase: U471_16140, U471_17120, U471_22770, U471_27410, U471_31100.
- (3R)-3-Hydroxyacyl-[acyl-carrier protein] <=> trans-2,3-Dehydroacyl-[acyl-carrier protein]. (3R)-3-Hydroxyacyl-[acyl-carrier protein] <=> trans-2,3-Dehydroacyl-[acyl-carrier protein] + H2O (R10208, EC 4.2.1.59). Catalysed by 3-hydroxyacyl-[acyl-carrier-protein] dehydratase: U471_34940.
- UDP-N-acetylmuramoyl-L-alanine <=> UDP-N-acetylmuramoyl-L-alanyl-D-glutamate. ATP + UDP-N-acetylmuramoyl-L-alanine + D-Glutamate <=> ADP + Orthophosphate + UDP-N-acetylmuramoyl-L-alanyl-D-glutamate (R02783, EC 6.3.2.9). Catalysed by UDP-N-acetylmuramoylalanine--D-glutamate ligase: U471_15420.
- UDP-N-acetylmuramoyl-L-alanyl-gamma-D-glutamyl-L-lysine <=> UDPMurNAc(oyl-L-Ala-D-gamma-Glu-L-Lys-D-Ala-D-Ala). ATP + UDP-N-acetylmuramoyl-L-alanyl-gamma-D-glutamyl-L-lysine + D-Alanyl-D-alanine <=> ADP + Orthophosphate + UDPMurNAc(oyl-L-Ala-D-gamma-Glu-L-Lys-D-Ala-D-Ala) (R04573, EC 6.3.2.10). Catalysed by UDP-N-acetylmuramoyl-tripeptide--D-alanyl-D-alanine ligase: U471_04650.
- UDPMurNAc(oyl-L-Ala-D-gamma-Glu-L-Lys-D-Ala-D-Ala) <=> MurAc(oyl-L-Ala-D-gamma-Glu-L-Lys-D-Ala-D-Ala)-diphospho-undecaprenol. UDPMurNAc(oyl-L-Ala-D-gamma-Glu-L-Lys-D-Ala-D-Ala) + di-trans,poly-cis-Undecaprenyl phosphate <=> UMP + MurAc(oyl-L-Ala-D-gamma-Glu-L-Lys-D-Ala-D-Ala)-diphospho-undecaprenol (R05629, EC 2.7.8.13). Catalysed by phospho-N-acetylmuramoyl-pentapeptide-transferase: U471_15410.
- MurAc(oyl-L-Ala-D-gamma-Glu-L-Lys-D-Ala-D-Ala)-diphospho-undecaprenol <=> Undecaprenyl-diphospho-N-acetylmuramoyl-(N-acetylglucosamine)-L-alanyl-gamma-D-glutamyl-L-lysyl-D-alanyl-D-alanine. MurAc(oyl-L-Ala-D-gamma-Glu-L-Lys-D-Ala-D-Ala)-diphospho-undecaprenol + UDP-N-acetyl-alpha-D-glucosamine <=> Undecaprenyl-diphospho-N-acetylmuramoyl-(N-acetylglucosamine)-L-alanyl-gamma-D-glutamyl-L-lysyl-D-alanyl-D-alanine + UDP (R05662, EC 2.4.1.227). Catalysed by UDP-N-acetylglucosamine--N-acetylmuramyl-(pentapeptide) pyrophosphoryl-undecaprenol N-acetylglucosamine transferase: U471_15440.
- XTP <=> Xanthosine 5'-phosphate. XTP + H2O <=> Xanthosine 5'-phosphate + Diphosphate (R02720, EC 3.6.1.66). Catalysed by XTP/dITP diphosphohydrolase: U471_26400.
- Pantetheine <=> Pantetheine 4'-phosphate. ATP + Pantetheine <=> ADP + Pantetheine 4'-phosphate (R02971, EC 2.7.1.33). Catalysed by type I pantothenate kinase: U471_22620; type III pantothenate kinase: U471_00750.
- 3-Mercaptolactate <=> Mercaptopyruvate. 3-Mercaptolactate + NAD+ <=> Mercaptopyruvate + NADH + H+ (R03104, EC 1.1.1.27). Catalysed by L-lactate dehydrogenase: U471_02890.
- UDP-N-acetylmuramoyl-L-alanine <=> UDP-N-acetylmuramate. ATP + UDP-N-acetylmuramate + L-Alanine <=> ADP + Orthophosphate + UDP-N-acetylmuramoyl-L-alanine (R03193, EC 6.3.2.8). Catalysed by UDP-N-acetylmuramate--alanine ligase: U471_28030.
- O-Acetyl-L-homoserine <=> L-Cystathionine. O-Acetyl-L-homoserine + L-Cysteine <=> L-Cystathionine + Acetate (R03217, EC 2.5.1.48). Catalysed by cystathionine gamma-synthase: U471_11910.
- 4-Trimethylammoniobutanal <=> 4-Trimethylammoniobutanoate. 4-Trimethylammoniobutanal + NAD+ + H2O <=> 4-Trimethylammoniobutanoate + NADH + H+ (R03283, EC 1.2.1.3). Catalysed by aldehyde dehydrogenase (NAD+): U471_38490.
- 3-Hydroxyphenylacetate <=> 3,4-Dihydroxyphenylacetate. 3-Hydroxyphenylacetate + Oxygen + NADH + H+ <=> 3,4-Dihydroxyphenylacetate + NAD+ + H2O (R03299, EC 1.14.14.9). Catalysed by 4-hydroxyphenylacetate 3-monooxygenase: U471_02150.
- 2-Carboxy-2,5-dihydro-5-oxofuran-2-acetate <=> 2-Oxo-2,3-dihydrofuran-5-acetate. 2-Carboxy-2,5-dihydro-5-oxofuran-2-acetate <=> 2-Oxo-2,3-dihydrofuran-5-acetate + CO2 (R03470, EC 4.1.1.44). Catalysed by 4-carboxymuconolactone decarboxylase: U471_31900.
- 2',3'-Cyclic AMP <=> 3'-AMP. 2',3'-Cyclic AMP + H2O <=> 3'-AMP (R03537, EC 3.1.4.16). Catalysed by 2',3'-cyclic-nucleotide 2'-phosphodiesterase / 3'-nucleotidase / 5'-nucleotidase: U471_07860; 2',3'-cyclic-nucleotide 2'-phosphodiesterase: U471_17220.
- 3'-AMP <=> Adenosine. 3'-AMP + H2O <=> Adenosine + Orthophosphate (R01562, EC 3.1.3.6). Catalysed by 2',3'-cyclic-nucleotide 2'-phosphodiesterase / 3'-nucleotidase / 5'-nucleotidase: U471_07860.
- 2',3'-Cyclic UMP <=> 3'-UMP. 2',3'-Cyclic UMP + H2O <=> 3'-UMP (R03538, EC 3.1.4.16). Catalysed by 2',3'-cyclic-nucleotide 2'-phosphodiesterase / 3'-nucleotidase / 5'-nucleotidase: U471_07860; 2',3'-cyclic-nucleotide 2'-phosphodiesterase: U471_17220.
- 3'-UMP <=> Uridine. 3'-UMP + H2O <=> Uridine + Orthophosphate (R01877, EC 3.1.3.6). Catalysed by 2',3'-cyclic-nucleotide 2'-phosphodiesterase / 3'-nucleotidase / 5'-nucleotidase: U471_07860.
- Carbamate <=> Carbamoyl phosphate. ATP + Carbamate <=> ADP + Carbamoyl phosphate (R01395, EC 6.3.5.5). Catalysed by carbamoyl-phosphate synthase large subunit: U471_15730.
- D-Allose 6-phosphate <=> D-Allulose 6-phosphate (R09030, EC 5.3.1.6). Catalysed by ribose 5-phosphate isomerase B: U471_35520.
- L-Selenocysteine <=> L-Alanine + Hydrogen selenide. L-Selenocysteine + Reduced acceptor <=> Hydrogen selenide + L-Alanine + Acceptor (R03599, EC 4.4.1.16). Catalysed by cysteine desulfurase / selenocysteine lyase: U471_30850.
- Phylloquinone <=> Phylloquinol. Phylloquinone + NADH + H+ <=> Phylloquinol + NAD+ (R03816, EC 1.6.5.2). Catalysed by NAD(P)H dehydrogenase (quinone): U471_08340; NAD(P)H dehydrogenase (quinone): U471_09100.
- Glutaminyl-tRNA <=> L-Glutamyl-tRNA(Gln). Glutaminyl-tRNA + L-Glutamate + Orthophosphate + ADP <=> L-Glutamyl-tRNA(Gln) + L-Glutamine + ATP + H2O (R03905, EC 6.3.5.7). Catalysed by aspartyl-tRNA(Asn)/glutamyl-tRNA(Gln) amidotransferase subunit A: U471_06820; aspartyl-tRNA(Asn)/glutamyl-tRNA(Gln) amidotransferase subunit B: U471_06830; aspartyl-tRNA(Asn)/glutamyl-tRNA(Gln) amidotransferase subunit C: U471_06810.
- L-Glutamyl-tRNA(Gln) <=> L-Glutamate. ATP + L-Glutamate + tRNA(Gln) <=> AMP + Diphosphate + L-Glutamyl-tRNA(Gln) (R03651, EC 6.1.1.24). Catalysed by nondiscriminating glutamyl-tRNA synthetase: U471_00990.
- 2',3'-Cyclic CMP <=> 3'-CMP. 2',3'-Cyclic CMP + H2O <=> 3'-CMP (R03929, EC 3.1.4.16). Catalysed by 2',3'-cyclic-nucleotide 2'-phosphodiesterase / 3'-nucleotidase / 5'-nucleotidase: U471_07860; 2',3'-cyclic-nucleotide 2'-phosphodiesterase: U471_17220.
- 3'-CMP <=> Cytidine. 3'-CMP + H2O <=> Cytidine + Orthophosphate (R02370, EC 3.1.3.6). Catalysed by 2',3'-cyclic-nucleotide 2'-phosphodiesterase / 3'-nucleotidase / 5'-nucleotidase: U471_07860.
- alpha-D-Galactosyl-(1->4)-beta-D-galactosyl-(1->4)-beta-D-glucosyl-(1<->1)-ceramide <=> Lactosylceramide. alpha-D-Galactosyl-(1->4)-beta-D-galactosyl-(1->4)-beta-D-glucosyl-(1<->1)-ceramide + H2O <=> D-Galactose + Lactosylceramide (R03618, EC 3.2.1.22). Catalysed by alpha-galactosidase: U471_28390.
- 5-Hydroxyindoleacetaldehyde <=> 5-Hydroxyindoleacetate. 5-Hydroxyindoleacetaldehyde + NAD+ + H2O <=> 5-Hydroxyindoleacetate + H+ + NADH (R04903, EC 1.2.1.3). Catalysed by aldehyde dehydrogenase (NAD+): U471_38490.
- L-Selenocysteine <=> L-Selenocystathionine. O-Phosphorylhomoserine + L-Selenocysteine <=> L-Selenocystathionine + Orthophosphate (R04944, EC 2.5.1.48). Catalysed by cystathionine gamma-synthase: U471_11910.
- L-Selenocystathionine <=> Selenohomocysteine. L-Selenocystathionine + H2O <=> Selenohomocysteine + Ammonia + Pyruvate (R04941, EC 4.4.1.13). Catalysed by cysteine-S-conjugate beta-lyase: U471_11920; cysteine-S-conjugate beta-lyase: U471_29540.
- Selenohomocysteine <=> L-Selenomethionine. Selenohomocysteine + 5-Methyltetrahydropteroyltri-L-glutamate <=> L-Selenomethionine + Tetrahydropteroyltri-L-glutamate (R09365, EC 2.1.1.14). Catalysed by 5-methyltetrahydropteroyltriglutamate--homocysteine methyltransferase: U471_13200.
- L-Selenomethionine <=> Selenomethionyl-tRNA(Met). ATP + L-Selenomethionine + tRNA(Met) <=> AMP + Diphosphate + Selenomethionyl-tRNA(Met) (R04773, EC 6.1.1.10). Catalysed by methionyl-tRNA synthetase: U471_00410.
- L-Selenocysteine <=> L-Selenocystathionine. O-Succinyl-L-homoserine + L-Selenocysteine <=> L-Selenocystathionine + Succinate (R04946, EC 2.5.1.48). Catalysed by cystathionine gamma-synthase: U471_11910.
- 2',3'-Cyclic GMP <=> Guanosine 3'-phosphate. 2',3'-Cyclic GMP + H2O <=> Guanosine 3'-phosphate (R05135, EC 3.1.4.16). Catalysed by 2',3'-cyclic-nucleotide 2'-phosphodiesterase / 3'-nucleotidase / 5'-nucleotidase: U471_07860; 2',3'-cyclic-nucleotide 2'-phosphodiesterase: U471_17220.
- Guanosine 3'-phosphate <=> Guanosine. Guanosine 3'-phosphate + H2O <=> Guanosine + Orthophosphate (R02148, EC 3.1.3.6). Catalysed by 2',3'-cyclic-nucleotide 2'-phosphodiesterase / 3'-nucleotidase / 5'-nucleotidase: U471_07860.
- trans-3-Chloroacrylic acid <=> trans-3-Chloroallyl aldehyde. trans-3-Chloroallyl aldehyde + H2O <=> trans-3-Chloroacrylic acid + 2 H+ (R05237, EC 1.2.1.3). Catalysed by aldehyde dehydrogenase (NAD+): U471_38490.
- trans-3-Chloroallyl aldehyde <=> trans-3-Chloro-2-propene-1-ol. trans-3-Chloro-2-propene-1-ol + NAD+ <=> trans-3-Chloroallyl aldehyde + NADH + H+ (R05233, EC 1.1.1.1). Catalysed by alcohol dehydrogenase, propanol-preferring: U471_17890.
- cis-3-Chloroacrylic acid <=> cis-3-Chloroallyl aldehyde. cis-3-Chloroallyl aldehyde + H2O <=> cis-3-Chloroacrylic acid + 2 H+ (R05238, EC 1.2.1.3). Catalysed by aldehyde dehydrogenase (NAD+): U471_38490.
- cis-3-Chloroallyl aldehyde <=> cis-3-Chloro-2-propene-1-ol. cis-3-Chloro-2-propene-1-ol + NAD+ <=> cis-3-Chloroallyl aldehyde + NADH + H+ (R05234, EC 1.1.1.1). Catalysed by alcohol dehydrogenase, propanol-preferring: U471_17890.
- Chloroacetic acid <=> Chloroacetaldehyde. Chloroacetaldehyde + NAD+ + H2O <=> Chloroacetic acid + NADH + H+ (R05286, EC 1.2.1.3). Catalysed by aldehyde dehydrogenase (NAD+): U471_38490.
- Chloroacetic acid <=> Glycolate. Chloroacetic acid + H2O <=> Glycolate + Hydrochloric acid (R05287, EC 3.8.1.2). Catalysed by 2-haloacid dehalogenase: U471_01990.
- 4-Chlorocatechol <=> 5-Chloro-2-hydroxymuconic semialdehyde. 4-Chlorocatechol + Oxygen <=> 5-Chloro-2-hydroxymuconic semialdehyde (R05406, EC 1.13.11.2). Catalysed by catechol 2,3-dioxygenase: U471_08290.
- (R)-Lipoate <=> Lipoyl-AMP. ATP + (R)-Lipoate <=> Diphosphate + Lipoyl-AMP (R07770, EC 6.3.1.20). Catalysed by lipoate---protein ligase: U471_10380.
- 1D-chiro-Inositol <=> 1-Keto-D-chiro-inositol. 1D-chiro-Inositol + NAD+ <=> 1-Keto-D-chiro-inositol + NADH + H+ (R09951, EC 1.1.1.369). Catalysed by myo-inositol 2-dehydrogenase / D-chiro-inositol 1-dehydrogenase: U471_38310.
- 1-Keto-D-chiro-inositol <=> 2,4,6/3,5-Pentahydroxycyclohexanone (R09952, EC 5.3.99.11). Catalysed by 2-keto-myo-inositol isomerase: U471_38290.
- scyllo-Inositol <=> 2,4,6/3,5-Pentahydroxycyclohexanone. scyllo-Inositol + NADP+ <=> 2,4,6/3,5-Pentahydroxycyclohexanone + NADPH + H+ (R09954, EC 1.1.1.371, 1.1.1.-). Catalysed by scyllo-inositol 2-dehydrogenase (NADP+): U471_31860; scyllo-inositol 2-dehydrogenase (NADP+): U471_29240.
- Propane-1,2-diol <=> Hydroxyacetone. Propane-1,2-diol + NAD+ <=> Hydroxyacetone + NADH + H+ (R10717, EC 1.1.1.6). Catalysed by glycerol dehydrogenase: U471_05740.
- (S)-2-Aminobutanoate <=> 2-Oxobutanoate. (S)-2-Aminobutanoate + 2-Oxoglutarate <=> 2-Oxobutanoate + L-Glutamate (R10991, EC 2.6.1.42). Catalysed by branched-chain amino acid aminotransferase: U471_37220.
- (R)-Lipoate <=> Enzyme N6-(lipoyl)lysine. ATP + (R)-Lipoate + [Lipoyl-carrier protein]-L-lysine <=> Protein N6-(lipoyl)lysine + AMP + Diphosphate (R11143, EC 6.3.1.20). Catalysed by lipoate---protein ligase: U471_10380.
- Isomaltose <=> D-Glucose. Isomaltose + H2O <=> alpha-D-Glucose + D-Glucose (R01718, EC 3.2.1.10). Catalysed by oligo-1,6-glucosidase: U471_02690.
- Acyl-[acyl-carrier protein] <=> Acyl phosphate. Acyl-[acyl-carrier protein] + Orthophosphate <=> Acyl phosphate + Acyl-carrier protein (R12240, EC 2.3.1.274). Catalysed by phosphate acyltransferase: U471_16120.
- (R)-Lipoate <=> Lipoylprotein. ATP + (R)-Lipoate + Glycine cleavage system H <=> Lipoylprotein + AMP + Diphosphate (R12433, EC 6.3.1.20). Catalysed by lipoate---protein ligase: U471_10380.
- Dihydrolipoate <=> Dihydrolipoyl-AMP. ATP + Dihydrolipoate <=> Dihydrolipoyl-AMP + Diphosphate (R12434). Catalysed by lipoate---protein ligase: U471_10380.
- Acyl-[acyl-carrier protein] + Malonyl-[acyl-carrier protein] <=> 3-Oxoacyl-[acyl-carrier protein] + CO2 + Acyl-carrier protein (R02768, EC 2.3.1.179). Catalysed by 3-oxoacyl-[acyl-carrier-protein] synthase II: U471_05760, U471_11300.

Other genes on the map:
- U471_35460: F-type H+-transporting ATPase subunit a [K02108]
- U471_35440: F-type H+-transporting ATPase subunit b [K02109]
- U471_35450: F-type H+-transporting ATPase subunit c [K02110]
- U471_35420: F-type H+/Na+-transporting ATPase subunit alpha [K02111; EC 7.1.2.2, 7.2.2.1]
- U471_35400: F-type H+/Na+-transporting ATPase subunit beta [K02112; EC 7.1.2.2, 7.2.2.1]
- U471_35430: F-type H+-transporting ATPase subunit delta [K02113]
- U471_35390: F-type H+-transporting ATPase subunit epsilon [K02114]
- U471_35410: F-type H+-transporting ATPase subunit gamma [K02115]
- U471_15110: cytochrome c oxidase subunit I [K02274; EC 7.1.1.9]
- U471_15100: cytochrome c oxidase subunit II [K02275; EC 7.1.1.9]
- U471_15120: cytochrome c oxidase subunit III [K02276; EC 7.1.1.9]
- U471_15130: cytochrome c oxidase subunit IV [K02277; EC 7.1.1.9]
- U471_33480: glucosamine-6-phosphate deaminase [K02564; EC 3.5.99.6]
- U471_21370: quinol---cytochrome c reductase iron-sulfur subunit, bacillus type [K03886; EC 7.1.1.8]
- U471_21360: quinol---cytochrome c reductase cytochrome b subunit, bacillus type [K03887; EC 7.1.1.8]
- U471_21350: quinol---cytochrome c reductase cytochrome c subunit, bacillus type [K03888; EC 7.1.1.8]
- U471_21110: penicillin-binding protein 1A [K05366; EC 2.4.99.28, 3.4.16.4]
- U471_19020: serine-type D-Ala-D-Ala carboxypeptidase/endopeptidase (penicillin-binding protein 4) [K07259; EC 3.4.16.4, 3.4.21.-]
- U471_20030: zinc D-Ala-D-Ala carboxypeptidase [K07260; EC 3.4.17.14]
- U471_15390: stage V sporulation protein D (sporulation-specific penicillin-binding protein) [K08384]
- U471_15380: penicillin-binding protein 2B [K08724]
- U471_10260: penicillin-binding protein 2A [K12555; EC 2.4.99.28, 3.4.16.4]
- U471_29590: penicillin-binding protein 4 [K18770; EC 2.4.99.28, 3.4.16.4]
- U471_36060: penicillin-binding protein 2D [K21464; EC 2.4.99.28, 3.4.16.4]
- U471_24130: penicillin-binding protein A [K21465]
- U471_14030: penicillin-binding protein H [K21466]
- U471_01710: serine-type D-Ala-D-Ala carboxypeptidase [K21469; EC 3.4.16.4]

Modules complete in this genome:
- Valine/isoleucine biosynthesis, pyruvate => valine / 2-oxobutanoate => isoleucine (M00019)
- Serine biosynthesis, glycerate-3P => serine (M00020)
- Cysteine biosynthesis, serine => cysteine (M00021)
- Shikimate pathway, phosphoenolpyruvate + erythrose-4P => chorismate (M00022)
- Riboflavin biosynthesis, plants and bacteria, GTP => riboflavin/FMN/FAD (M00125)
- Tetrahydrofolate biosynthesis, GTP => THF (M00126)
- C10-C20 isoprenoid biosynthesis, bacteria (M00364)
- Histidine biosynthesis, PRPP => histidine (M00026)
- Ornithine biosynthesis, glutamate => ornithine (M00028)
- De novo purine biosynthesis, PRPP + glutamine => IMP (M00048)
- Adenine ribonucleotide biosynthesis, IMP => ADP,ATP (M00049)
- Guanine ribonucleotide biosynthesis, IMP => GDP,GTP (M00050)
- Pyrimidine ribonucleotide biosynthesis, UMP => UDP/UTP,CDP/CTP (M00052)
- Deoxyribonucleotide biosynthesis, ADP/GDP/CDP/UDP => dATP/dGTP/dCTP/dUTP (M00053)
- Methionine salvage pathway (M00034)
- beta-Oxidation, acyl-CoA synthesis (M00086)
- Polyamine biosynthesis, arginine => agmatine => putrescine => spermidine (M00133)
- Formaldehyde assimilation, ribulose monophosphate pathway (M00345)
- Histidine degradation, histidine => N-formiminoglutamate => glutamate (M00045)
- Citrate cycle, first carbon oxidation, oxaloacetate => 2-oxoglutarate (M00010)
- Citrate cycle, second carbon oxidation, 2-oxoglutarate => oxaloacetate (M00011)
- Glycolysis, core module involving three-carbon compounds (M00002)
- Gluconeogenesis, oxaloacetate => fructose-6P (M00003)
- Pentose phosphate pathway (Pentose phosphate cycle) (M00004)
- PRPP biosynthesis, ribose-5P => PRPP (M00005)
- Pentose phosphate pathway, oxidative phase, glucose-6P => ribulose-5P (M00006)
- Glycolysis (Embden-Meyerhof pathway), glucose => pyruvate (M00001)
- NAD biosynthesis, aspartate => quinolinate => NAD (M00115)
- Menaquinone biosynthesis, chorismate (+ polyprenyl-PP) => menaquinol (M00116)
- Pantothenate biosynthesis, valine/L-aspartate => pantothenate (M00119)
- Lysine biosynthesis, acetyl-DAP pathway, aspartate => lysine (M00525)
- Pentose phosphate pathway, non-oxidative phase, fructose-6P => ribose-5P (M00007)
- Citrate cycle (TCA cycle, Krebs cycle) (M00009)
- Proline biosynthesis, glutamate => proline (M00015)
- Methionine biosynthesis, aspartate => homoserine => methionine (M00017)
- Threonine biosynthesis, aspartate => homoserine => threonine (M00018)
- Coenzyme A biosynthesis, pantothenate => CoA (M00120)
- Biotin biosynthesis, pimeloyl-ACP/CoA => biotin (M00123)
- C5 isoprenoid biosynthesis, non-mevalonate pathway (M00096)
- Assimilatory sulfate reduction, sulfate => H2S (M00176)
- Cytochrome bc1 complex respiratory unit (M00151)
- Cytochrome c oxidase, prokaryotes (M00155)
- UDP-Glc biosynthesis, Glc => UDP-Glc (M00549)
- Betaine biosynthesis, choline => betaine (M00555)
- Glycine cleavage system (M00621)
- Galactose degradation, Leloir pathway, galactose => alpha-D-glucose-1P (M00632)
- Cytochrome aa3-600 menaquinol oxidase (M00416)
- Assimilatory nitrate reduction, nitrate => ammonia (M00531)
- UDP-Gal biosynthesis, Gal => UDP-Gal (M00554)
- Isoleucine biosynthesis, threonine => 2-oxobutanoate => isoleucine (M00570)
- Galacturonate degradation, bacteria, galacturonate => pyruvate + glyceraldehyde-3P (M00631)
- F-type ATPase, prokaryotes and chloroplasts (M00157)
- Biotin biosynthesis, BioI pathway, long-chain-acyl-ACP => pimeloyl-ACP => biotin (M00573)
- Biotin biosynthesis, BioW pathway, pimelate => pimeloyl-CoA => biotin (M00577)
- Phosphate acetyltransferase-acetate kinase pathway, acetyl-CoA => acetate (M00579)
- Leucine biosynthesis, 2-oxoisovalerate => 2-oxoisocaproate (M00432)
- Fatty acid biosynthesis, initiation (M00082)
- Fatty acid biosynthesis, elongation (M00083)
- Pyruvate oxidation, pyruvate => acetyl-CoA (M00307)
- Cysteine biosynthesis, methionine => cysteine (M00609)
- Phosphatidylethanolamine (PE) biosynthesis, PA => PS => PE (M00093)
- Arginine biosynthesis, ornithine => arginine (M00844)
- Siroheme biosynthesis, glutamyl-tRNA => siroheme (M00846)
- dTDP-L-Rha biosynthesis, Glc-1P => dTDP-L-Rha (M00793)
- Bacilysin biosynthesis, prephenate => bacilysin (M00787)
- Lipoic acid biosynthesis, animals and bacteria, octanoyl-ACP => dihydrolipoyl-H => dihydrolipoyl-E2 (M00883)
- Molybdenum cofactor biosynthesis, GTP => molybdenum cofactor (M00880)
- Pyrimidine deoxyribonucleotide biosynthesis, UDP => dTTP (M00938)
- Proline metabolism (M00972)
- Heme biosynthesis, bacteria, glutamyl-tRNA => coproporphyrin III => heme (M00926)
- UDP-GlcNAc biosynthesis, prokaryotes, Fru-6P => UDP-GlcNAc (M00909)
- Pyridoxal phosphate biosynthesis, R5P + glyceraldehyde-3P + glutamine => pyridoxal-P (M00916)
- Thiamine salvage pathway, HMP/HET => TMP (M00899)
- UDP-MurNAc biosynthesis, Fru-6P => UDP-MurNAc (M00995)
- PreQ1 biosynthesis, GTP => 7-Aminomethyl-7-deazaguanine (M00988)
- Methylcitrate cycle (M00982)

Related pathways:
- Glycolysis / Gluconeogenesis; Citrate cycle (TCA cycle); Pentose phosphate pathway; Pentose and glucuronate interconversions; Fructose and mannose metabolism; Galactose metabolism; Ascorbate and aldarate metabolism; Fatty acid biosynthesis; Fatty acid degradation; Ubiquinone and other terpenoid-quinone biosynthesis; Oxidative phosphorylation; Arginine biosynthesis; Purine metabolism; Pyrimidine metabolism; Alanine, aspartate and glutamate metabolism; Glycine, serine and threonine metabolism; Monobactam biosynthesis; Cysteine and methionine metabolism; Valine, leucine and isoleucine degradation; Valine, leucine and isoleucine biosynthesis; Lysine biosynthesis; Lysine degradation; Penicillin and cephalosporin biosynthesis; Arginine and proline metabolism; Carbapenem biosynthesis; Histidine metabolism; Tyrosine metabolism; Phenylalanine metabolism; Chlorocyclohexane and chlorobenzene degradation; Benzoate degradation; Tryptophan metabolism; Phenylalanine, tyrosine and tryptophan biosynthesis; Novobiocin biosynthesis; beta-Alanine metabolism; Taurine and hypotaurine metabolism; Selenocompound metabolism; Cyanoamino acid metabolism; D-Amino acid metabolism; Glutathione metabolism; Starch and sucrose metabolism; Other glycan degradation; Amino sugar and nucleotide sugar metabolism; Streptomycin biosynthesis; Polyketide sugar unit biosynthesis; Acarbose and validamycin biosynthesis; O-Antigen nucleotide sugar biosynthesis; O-Antigen repeat unit biosynthesis; Exopolysaccharide biosynthesis; Peptidoglycan biosynthesis; Teichoic acid biosynthesis; Glycerolipid metabolism; Inositol phosphate metabolism; Glycerophospholipid metabolism; alpha-Linolenic acid metabolism; Sphingolipid metabolism; Pyruvate metabolism; Xylene degradation; Chloroalkane and chloroalkene degradation; Naphthalene degradation; Aminobenzoate degradation; Glyoxylate and dicarboxylate metabolism; Propanoate metabolism; Butanoate metabolism; C5-Branched dibasic acid metabolism; One carbon pool by folate; Methane metabolism; Carbon fixation by Calvin cycle; Other carbon fixation pathways; Thiamine metabolism; Riboflavin metabolism; Vitamin B6 metabolism; Nicotinate and nicotinamide metabolism; Pantothenate and CoA biosynthesis; Biotin metabolism; Lipoic acid metabolism; Folate biosynthesis; Porphyrin metabolism; Terpenoid backbone biosynthesis; Carotenoid biosynthesis; Pinene, camphor and geraniol degradation; Nitrogen metabolism; Sulfur metabolism; Biosynthesis of various antibiotics; Biosynthesis of various plant secondary metabolites; Biosynthesis of siderophore group nonribosomal peptides
